644 (emmaatlls/git_repository_emma): Pentose phosphate pathway
Organism: an organism or community that the file does not name
12 reactions and 10 genes.
The model file names no subsystems; reactions are grouped by the subsystem or pathway that their identifiers have in BiGG, VMH, KEGG or MetaCyc, so a group may be only a fragment of its pathway.

- Sedoheptulose 1,7-bisphosphate <-> Dihydroxyacetone phosphate + D-Erythrose 4-phosphate in the cytosol. Sedoheptulose 1,7-bisphosphate D-glyceraldehyde-3-phosphate-lyase (EC 4.1.2.13), encoded by JMCDPC_00049.
- Glyceraldehyde 3-phosphate + Sedoheptulose 7-phosphate <-> D-Erythrose 4-phosphate + D-Fructose 6-phosphate in the cytosol. Transaldolase (EC 2.2.1.2), encoded by JMCDPC_01279.
- D-Erythrose 4-phosphate + D-Xylulose 5-phosphate <-> D-Fructose 6-phosphate + Glyceraldehyde 3-phosphate in the cytosol. Transketolase (EC 2.2.1.1), encoded by JMCDPC_00063.
- Alpha-D-Ribose 5-phosphate + D-Xylulose 5-phosphate <-> Glyceraldehyde 3-phosphate + Sedoheptulose 7-phosphate in the cytosol. Transketolase (EC 2.2.1.1), encoded by JMCDPC_00063.
- D-Glucose 6-phosphate + NADP+ <-> 6-phospho-D-glucono-1,5-lactone + H+ + NADPH in the cytosol. Glucose 6-phosphate dehydrogenase (EC 1.1.1.363, 1.1.1.49), encoded by JMCDPC_01291.
- 6-phospho-D-glucono-1,5-lactone + H2O -> 6-Phospho-D-gluconate + H+ in the cytosol. 6-phosphogluconolactonase (EC 3.1.1.31), encoded by JMCDPC_03090.
- 6-Phospho-D-gluconate -> 2-Dehydro-3-deoxy-D-gluconate 6-phosphate + H2O in the cytosol. 6-phosphogluconate dehydratase (EC 4.2.1.12), encoded by JMCDPC_01296.
- 2-Dehydro-3-deoxy-D-gluconate 6-phosphate -> Glyceraldehyde 3-phosphate + Pyruvate in the cytosol. 2-dehydro-3-deoxy-phosphogluconate aldolase (EC 4.1.2.14, 4.1.2.55), encoded by JMCDPC_01297.
- D-Glucose 6-phosphate <-> Beta D glucose 6 phosphate in the cytosol. Glucose 6 phosphate isomerase (EC 5.1.3.15, 5.3.1.9), encoded by JMCDPC_01292.
- Beta D glucose 6 phosphate + NADP+ -> 6-phospho-D-glucono-1,5-lactone + H+ + NADPH in the cytosol. Beta-D-Glucose-6-phosphate NADP+ 1-oxoreductase (EC 1.1.1.363, 1.1.1.49), encoded by JMCDPC_01291.
- Alpha-D-Ribose 5-phosphate <-> D-Ribulose 5-phosphate in the cytosol. Ribose-5-phosphate isomerase (EC 5.3.1.6), encoded by JMCDPC_02809.
- D-Ribulose 5-phosphate <-> D-Xylulose 5-phosphate in the cytosol. Ribulose 5-phosphate 3-epimerase (EC 5.1.3.1), encoded by JMCDPC_04899.